One subsystem of Generated by homology with MetaCyc database (JunGeng/Microbiota-D3), a genome-scale metabolic model of Parabacteroides distasonis ATCC 8503: 5 reactions and 6 genes.

1. fumarase;fumarate hydratase;fumarase C;fumarase A;fumarase B, EC 4.2.1.2
   (S)-malate <=> fumarate + H2O  (system)
   Genes: WP_005860810.1 or WP_009274949.1

2. 2-oxoglutarate decarboxylase, EC 4.1.1.71
   2-oxoglutarate + H+ => CO2 + succinate semialdehyde  (system)
   Genes: WP_005856863.1

3. malate dehydrogenase;malate dehydrogenase (NAD-linked);malate dehydrogenase (NAD), EC 1.1.1.37
   (S)-malate + NAD+ <=> NADH + oxaloacetate + H+  (system)
   Genes: mdh

4. citrate synthase, EC 2.3.3.16, 2.3.3.1
   acetyl-CoA + oxaloacetate + H2O => citrate + CoA + H+  (system)
   Genes: WP_029257178.1

5. citrate hydro-lyase;citrate dehydratase;citrate hydro-lyase (cis-aconitate-forming);aconitase;aconitate hydratase;Cytoplasmic aconitate hydratase
   citrate <=> cis-aconitate + H2O  (system)
   Genes: WP_011966311.1

Subsystem: TCA cycle IV (2-oxoglutarate decarboxylase)